Organism: Escherichia coli K-12 MG1655
Source: ECMDB

## Proteins
1-acyl-sn-glycerol-3-phosphate acyltransferase (plsC, b3018, P26647); Acyl carrier protein (acpP, b1094, P0A6A8); CDP-diacylglycerol--serine O-phosphatidyltransferase (pssA, b2585, P23830); Cardiolipin synthase C (clsC, b1046, P75919); Glycerol-3-phosphate acyltransferase (plsB, b4041, P0A7A7); Glycerol-3-phosphate dehydrogenase [NAD(P)+] (gpsA, b3608, P0A6S7); Phosphatidate cytidylyltransferase (cdsA, b0175, P0ABG1); Phosphatidylglycerophosphatase A (pgpA, b0418, P18200); Phosphatidylglycerophosphatase B (pgpB, b1278, P0A924); Phosphatidylserine decarboxylase proenzyme (psd, b4160, P0A8K1)

## Metabolites
CDP-DG(16:1(9Z)/19:0); CL(16:1(9Z)/19:0/16:0/16:0); Carbon dioxide; Coenzyme A; Cytidine monophosphate; Cytidine triphosphate; DG(16:1(9Z)/0:0/19:0); DG(19:1(9Z)/18:1(9Z)/0:0); Dihydroxyacetone phosphate; Ethanolamine; Glycerol 3-phosphate; Hydrogen ion; L-Serine; LPA(18:1(9Z)/0:0); NADP; NADPH; Octadecenoyl-CoA (N-C18:1CoA); PE(16:0/19:0); PE(16:1(9Z)/19:0); PE(19:0/16:0); PG(16:0/16:0); PGP(16:0/16:0); PS(16:0/19:0); PS(16:1(9Z)/19:0); PS(19:0/16:0); Phosphate; Pyrophosphate; Stearoyl-CoA; Water

## Reactions of these enzymes among the pathway's metabolites
1. Dihydroxyacetone phosphate + Hydrogen Ion + NADPH => NADP + Glycerol 3-phosphate; enzyme: Glycerol-3-phosphate dehydrogenase [NAD(P)+] (gpsA)
2. DG(16:1(9Z)/0:0/19:0) + Cytidine triphosphate + Hydrogen Ion => CDP-DG(16:1(9Z)/19:0) + Pyrophosphate; enzyme: Phosphatidate cytidylyltransferase (cdsA)
3. CDP-DG(16:1(9Z)/19:0) + L-Serine => PS(16:1(9Z)/19:0) + Cytidine monophosphate + Hydrogen Ion; enzyme: CDP-diacylglycerol--serine O-phosphatidyltransferase (pssA)
4. PS(16:1(9Z)/19:0) + Hydrogen Ion => PE(16:1(9Z)/19:0) + Carbon dioxide; enzyme: Phosphatidylserine decarboxylase proenzyme (psd)
5. PGP(16:0/16:0) + Water => PG(16:0/16:0) + Phosphate; enzyme: Phosphatidylglycerophosphatase A (pgpA), Phosphatidylglycerophosphatase B (pgpB)
6. PE(16:1(9Z)/19:0) + PG(16:0/16:0) => Ethanolamine + CL(16:1(9Z)/19:0/16:0/16:0); enzyme: Cardiolipin synthase C (clsC)
7. PS(19:0/16:0) + Hydrogen Ion => PE(19:0/16:0) + Carbon dioxide; enzyme: Phosphatidylserine decarboxylase proenzyme (psd)
8. PS(16:0/19:0) + Hydrogen Ion => PE(16:0/19:0) + Carbon dioxide; enzyme: Phosphatidylserine decarboxylase proenzyme (psd)

Pathway: phospholipid biosynthesis (CL(16:1(9Z)/19:0/16:0/16:0)) (PW001961)